One subsystem of Parageobacillus_toebii_MAG_02_testmultiplegenomes (TheMEMOLab/SalmonMicrobialGenomeAtlas_SMGA), a genome-scale metabolic model of Parageobacillus toebii: 88 reactions and 28 genes.

1. acyl-CoA dehydrogenase (hexanoyl-CoA), EC 1.3.99.3
   FAD + Hexanoyl-CoA (n-C6:0CoA) ⇌ FADH2 + trans-Hex-2-enoyl-CoA  (cytosol)
   Genes: (Parageobacillus_toebii_MAG_02__testmultiplegenomes.RAST.CDS.3418 or Parageobacillus_toebii_MAG_02__testmultiplegenomes.RAST.CDS.3419) or (Parageobacillus_toebii_MAG_02__testmultiplegenomes.RAST.CDS.2785 or Parageobacillus_toebii_MAG_02__testmultiplegenomes.RAST.CDS.1545 or Parageobacillus_toebii_MAG_02__testmultiplegenomes.RAST.CDS.2963 or Parageobacillus_toebii_MAG_02__testmultiplegenomes.RAST.CDS.1767 or Parageobacillus_toebii_MAG_02__testmultiplegenomes.RAST.CDS.1924)

2. 3-hydroxyacyl-CoA dehydratase (3-hydroxyhexanoyl-CoA), EC 4.2.1.17, 4.2.1.74
   (S)-3-Hydroxyhexanoyl-CoA ⇌ H2O + trans-Hex-2-enoyl-CoA  (cytosol)
   Genes: Parageobacillus_toebii_MAG_02__testmultiplegenomes.RAST.CDS.1843 or Parageobacillus_toebii_MAG_02__testmultiplegenomes.RAST.CDS.2515 or Parageobacillus_toebii_MAG_02__testmultiplegenomes.RAST.CDS.2991 or Parageobacillus_toebii_MAG_02__testmultiplegenomes.RAST.CDS.2992

3. acyl-CoA dehydrogenase (octanoyl-CoA), EC 1.3.3.6, 1.3.8.7, 1.3.8.8
   FAD + Octanoyl-CoA (n-C8:0CoA) ⇌ FADH2 + trans-Oct-2-enoyl-CoA  (cytosol)
   Genes: (Parageobacillus_toebii_MAG_02__testmultiplegenomes.RAST.CDS.3419 or Parageobacillus_toebii_MAG_02__testmultiplegenomes.RAST.CDS.3418) or (Parageobacillus_toebii_MAG_02__testmultiplegenomes.RAST.CDS.1767 or Parageobacillus_toebii_MAG_02__testmultiplegenomes.RAST.CDS.1924 or Parageobacillus_toebii_MAG_02__testmultiplegenomes.RAST.CDS.2963 or Parageobacillus_toebii_MAG_02__testmultiplegenomes.RAST.CDS.2785 or Parageobacillus_toebii_MAG_02__testmultiplegenomes.RAST.CDS.1545)

4. 3-hydroxyacyl-CoA dehydratase (3-hydroxyoctanoyl-CoA), EC 4.2.1.17, 4.2.1.74
   (S)-3-Hydroxyoctanoyl-CoA ⇌ H2O + trans-Oct-2-enoyl-CoA  (cytosol)
   Genes: Parageobacillus_toebii_MAG_02__testmultiplegenomes.RAST.CDS.2992 or Parageobacillus_toebii_MAG_02__testmultiplegenomes.RAST.CDS.1843 or Parageobacillus_toebii_MAG_02__testmultiplegenomes.RAST.CDS.2991 or Parageobacillus_toebii_MAG_02__testmultiplegenomes.RAST.CDS.2515

5. acyl-CoA dehydrogenase (decanoyl-CoA), EC 1.3.99.3
   Decanoyl-CoA (n-C10:0CoA) + FAD ⇌ trans-Dec-2-enoyl-CoA + FADH2  (cytosol)
   Genes: (Parageobacillus_toebii_MAG_02__testmultiplegenomes.RAST.CDS.3418 or Parageobacillus_toebii_MAG_02__testmultiplegenomes.RAST.CDS.3419) or (Parageobacillus_toebii_MAG_02__testmultiplegenomes.RAST.CDS.2785 or Parageobacillus_toebii_MAG_02__testmultiplegenomes.RAST.CDS.1545 or Parageobacillus_toebii_MAG_02__testmultiplegenomes.RAST.CDS.1767 or Parageobacillus_toebii_MAG_02__testmultiplegenomes.RAST.CDS.2963 or Parageobacillus_toebii_MAG_02__testmultiplegenomes.RAST.CDS.1924)

6. 3-hydroxyacyl-CoA dehydratase (3-hydroxydecanoyl-CoA), EC 4.2.1.17, 4.2.1.74
   (S)-3-Hydroxydecanoyl-CoA ⇌ trans-Dec-2-enoyl-CoA + H2O  (cytosol)
   Genes: Parageobacillus_toebii_MAG_02__testmultiplegenomes.RAST.CDS.2992 or Parageobacillus_toebii_MAG_02__testmultiplegenomes.RAST.CDS.2991 or Parageobacillus_toebii_MAG_02__testmultiplegenomes.RAST.CDS.2515 or Parageobacillus_toebii_MAG_02__testmultiplegenomes.RAST.CDS.1843

7. acyl-CoA dehydrogenase (dodecanoyl-CoA), EC 1.3.3.6, 1.3.8.7, 1.3.8.8
   Dodecanoyl-CoA (n-C12:0CoA) + FAD ⇌ trans-Dodec-2-enoyl-CoA + FADH2  (cytosol)
   Genes: (Parageobacillus_toebii_MAG_02__testmultiplegenomes.RAST.CDS.3418 or Parageobacillus_toebii_MAG_02__testmultiplegenomes.RAST.CDS.3419) or (Parageobacillus_toebii_MAG_02__testmultiplegenomes.RAST.CDS.2785 or Parageobacillus_toebii_MAG_02__testmultiplegenomes.RAST.CDS.1545 or Parageobacillus_toebii_MAG_02__testmultiplegenomes.RAST.CDS.2963 or Parageobacillus_toebii_MAG_02__testmultiplegenomes.RAST.CDS.1767 or Parageobacillus_toebii_MAG_02__testmultiplegenomes.RAST.CDS.1924)

8. 3-hydroxyacyl-CoA dehydratase (3-hydroxydodecanoyl-CoA), EC 4.2.1.17, 4.2.1.74
   (S)-3-Hydroxydodecanoyl-CoA ⇌ trans-Dodec-2-enoyl-CoA + H2O  (cytosol)
   Genes: Parageobacillus_toebii_MAG_02__testmultiplegenomes.RAST.CDS.2515 or Parageobacillus_toebii_MAG_02__testmultiplegenomes.RAST.CDS.2991 or Parageobacillus_toebii_MAG_02__testmultiplegenomes.RAST.CDS.1843 or Parageobacillus_toebii_MAG_02__testmultiplegenomes.RAST.CDS.2992

9. enoyl-[acyl-carrier-protein] reductase (NADH) (n-C10:0), EC 2.3.1.-
   H+ + NADH + trans-Dec-2-enoyl-[acyl-carrier protein] → Decanoyl-ACP (n-C10:0ACP) + NAD+  (cytosol)
   Genes: Parageobacillus_toebii_MAG_02__testmultiplegenomes.RAST.CDS.1490

10. 3-oxoacyl-[acyl-carrier-protein] synthase (n-C12:0), EC 2.3.1.86
   Decanoyl-ACP (n-C10:0ACP) + H+ + Malonyl-[acyl-carrier protein] → 3-Oxododecanoyl-[acyl-carrier protein] + acyl carrier protein + CO2  (cytosol)
   Genes: Parageobacillus_toebii_MAG_02__testmultiplegenomes.RAST.CDS.37

11. 3-oxoacyl-[acyl-carrier-protein] reductase (n-C12:0), EC 1.1.1.100, 2.3.1.-, 2.3.1.85
   3-Oxododecanoyl-[acyl-carrier protein] + H+ + NADPH ⇌ (R)-3-Hydroxydodecanoyl-[acyl-carrier protein] + NADP+  (cytosol)
   Genes: Parageobacillus_toebii_MAG_02__testmultiplegenomes.RAST.CDS.3295

12. acyl-[acyl-carrier-protein] synthetase  (n-C14:1), EC 6.2.1.20
   acyl carrier protein + ATP + tetradecenoate (n-C14:1) → AMP + Diphosphate + cis-tetradec-7-enoyl-[acyl-carrier protein] (n-C14:1)  (cytosol)
   Genes: Parageobacillus_toebii_MAG_02__testmultiplegenomes.RAST.CDS.3294

13. acyl-[acyl-carrier-protein] synthetase  (n-C16:1)
   acyl carrier protein + ATP + Hexadecenoate (n-C16:1) → AMP + cis-hexadec-9-enoyl-[acyl-carrier protein] (n-C16:1) + Diphosphate  (cytosol)
   Genes: Parageobacillus_toebii_MAG_02__testmultiplegenomes.RAST.CDS.3294

14. acyl-[acyl-carrier-protein] synthetase  (n-C12:0), EC 6.2.1.
   acyl carrier protein + ATP + laurate → AMP + Dodecanoyl-ACP (n-C12:0ACP) + Diphosphate  (cytosol)
   Genes: Parageobacillus_toebii_MAG_02__testmultiplegenomes.RAST.CDS.3294

15. 3-oxoacyl-[acyl-carrier-protein] synthase (n-C14:0), EC 2.3.1.86
   Dodecanoyl-ACP (n-C12:0ACP) + H+ + Malonyl-[acyl-carrier protein] → 3-Oxotetradecanoyl-[acyl-carrier protein] + acyl carrier protein + CO2  (cytosol)
   Genes: Parageobacillus_toebii_MAG_02__testmultiplegenomes.RAST.CDS.37

16. 3-oxoacyl-[acyl-carrier-protein] reductase (n-C14:0), EC 1.1.1.100, 2.3.1.-, 2.3.1.85
   3-Oxotetradecanoyl-[acyl-carrier protein] + H+ + NADPH ⇌ (R)-3-Hydroxytetradecanoyl-[acyl-carrier protein] + NADP+  (cytosol)
   Genes: Parageobacillus_toebii_MAG_02__testmultiplegenomes.RAST.CDS.3295

17. acyl-[acyl-carrier-protein] synthetase  (n-C10:0), EC 6.2.1.20
   acyl carrier protein + ATP + Decanoate (n-C10:0) → AMP + Decanoyl-ACP (n-C10:0ACP) + Diphosphate  (cytosol)
   Genes: Parageobacillus_toebii_MAG_02__testmultiplegenomes.RAST.CDS.3294

18. enoyl-[acyl-carrier-protein] reductase (NADPH) (n-C10:0), EC 2.3.1.86
   H+ + NADPH + trans-Dec-2-enoyl-[acyl-carrier protein] → Decanoyl-ACP (n-C10:0ACP) + NADP+  (cytosol)
   Genes: Parageobacillus_toebii_MAG_02__testmultiplegenomes.RAST.CDS.889

19. 10-methyl-trans-undec-2-enoyl-ACPNAD+ oxidoreductase (A-specific)
   10-methyl-trans-undec-2-enoyl-ACP + H+ + NADH → 10-methyl-undecanoyl-ACP + NAD+  (cytosol)
   Genes: Parageobacillus_toebii_MAG_02__testmultiplegenomes.RAST.CDS.1490

20. 10-methyl-trans-dodec-2-enoyl-ACPNAD+ oxidoreductase (A-specific)
   10-methyl-trans-dodec-2-enoyl-ACP + H+ + NADH → 10-methyl-dodecanoyl-ACP + NAD+  (cytosol)
   Genes: Parageobacillus_toebii_MAG_02__testmultiplegenomes.RAST.CDS.1490

21. 11-methyl-trans-dodec-2-enoyl-ACPNAD+ oxidoreductase (A-specific)
   11-methyl-trans-dodec-2-enoyl-ACP + H+ + NADH → 11-methyl-dodecanoyl-ACP + NAD+  (cytosol)
   Genes: Parageobacillus_toebii_MAG_02__testmultiplegenomes.RAST.CDS.1490

22. enoyl-[acyl-carrier-protein] reductase (NADH) (n-C12:0), EC 2.3.1.-
   H+ + NADH + trans-Dodec-2-enoyl-[acyl-carrier protein] → Dodecanoyl-ACP (n-C12:0ACP) + NAD+  (cytosol)
   Genes: Parageobacillus_toebii_MAG_02__testmultiplegenomes.RAST.CDS.1490

23. enoyl-[acyl-carrier-protein] reductase (NADPH) (n-C12:0), EC 2.3.1.86
   H+ + NADPH + trans-Dodec-2-enoyl-[acyl-carrier protein] → Dodecanoyl-ACP (n-C12:0ACP) + NADP+  (cytosol)
   Genes: Parageobacillus_toebii_MAG_02__testmultiplegenomes.RAST.CDS.889

24. 12-methyl-trans-tridec-2-enoyl-ACPNAD+ oxidoreductase (A-specific)
   12-methyl-trans-tridec-2-enoyl-ACP + H+ + NADH → 12-methyl-tridecanoyl-ACP + NAD+  (cytosol)
   Genes: Parageobacillus_toebii_MAG_02__testmultiplegenomes.RAST.CDS.1490

25. 12-methyl-trans-tetra-dec-2-enoyl-ACPNAD+ oxidoreductase (A-specific)
   12-methyl-trans-tetra-dec-2-enoyl-ACP + H+ + NADH → 12-methyl-tetra-decanoyl-ACP + NAD+  (cytosol)
   Genes: Parageobacillus_toebii_MAG_02__testmultiplegenomes.RAST.CDS.1490

26. 13-methyl-trans-tetra-dec-2-enoyl-ACPNAD+ oxidoreductase (A-specific)
   13-methyl-trans-tetra-dec-2-enoyl-ACP + H+ + NADH → 13-methyl-tetra-decanoyl-ACP + NAD+  (cytosol)
   Genes: Parageobacillus_toebii_MAG_02__testmultiplegenomes.RAST.CDS.1490

27. enoyl-[acyl-carrier-protein] reductase (NADH) (n-C14:0), EC 2.3.1.-
   H+ + NADH + trans-Tetradec-2-enoyl-[acyl-carrier protein] → Myristoyl-ACP (n-C14:0ACP) + NAD+  (cytosol)
   Genes: Parageobacillus_toebii_MAG_02__testmultiplegenomes.RAST.CDS.1490

28. 3-oxoacyl-[acyl-carrier-protein] synthase (n-C16:0), EC 2.3.1.86
   H+ + Malonyl-[acyl-carrier protein] + Myristoyl-ACP (n-C14:0ACP) → 3-Oxohexadecanoyl-[acyl-carrier protein] + acyl carrier protein + CO2  (cytosol)
   Genes: Parageobacillus_toebii_MAG_02__testmultiplegenomes.RAST.CDS.37

29. 3-oxoacyl-[acyl-carrier-protein] reductase (n-C16:0), EC 1.1.1.100, 2.3.1.-, 2.3.1.85
   3-Oxohexadecanoyl-[acyl-carrier protein] + H+ + NADPH ⇌ R-3-hydroxypalmitoyl-[acyl-carrier protein] + NADP+  (cytosol)
   Genes: Parageobacillus_toebii_MAG_02__testmultiplegenomes.RAST.CDS.3295

30. enoyl-[acyl-carrier-protein] reductase (NADPH) (n-C14:0), EC 2.3.1.86
   H+ + NADPH + trans-Tetradec-2-enoyl-[acyl-carrier protein] → Myristoyl-ACP (n-C14:0ACP) + NADP+  (cytosol)
   Genes: Parageobacillus_toebii_MAG_02__testmultiplegenomes.RAST.CDS.889

31. 14-methyl-trans-pentadec-2-enoyl-ACPNAD+ oxidoreductase (A-specific)
   14-methyl-trans-pentadec-2-enoyl-ACP + H+ + NADH → 14-methyl-pentadecanoyl-ACP + NAD+  (cytosol)
   Genes: Parageobacillus_toebii_MAG_02__testmultiplegenomes.RAST.CDS.1490

32. 14-methyl-trans-hexa-dec-2-enoyl-ACPNAD+ oxidoreductase (A-specific)
   14-methyl-trans-hexa-dec-2-enoyl-ACP + H+ + NADH → 14-methyl-hexa-decanoyl-ACP + NAD+  (cytosol)
   Genes: Parageobacillus_toebii_MAG_02__testmultiplegenomes.RAST.CDS.1490

33. 15-methyl-trans-hexa-dec-2-enoyl-ACPNAD+ oxidoreductase (A-specific)
   15-methyl-trans-hexa-dec-2-enoyl-ACP + H+ + NADH → 15-methyl-hexa-decanoyl-ACP + NAD+  (cytosol)
   Genes: Parageobacillus_toebii_MAG_02__testmultiplegenomes.RAST.CDS.1490

34. enoyl-[acyl-carrier-protein] reductase (NADH) (n-C16:0), EC 1.3.1.9
   H+ + NADH + trans-Hexadec-2-enoyl-[acyl-carrier protein] → NAD+ + Palmitoyl-ACP (n-C16:0ACP)  (cytosol)
   Genes: Parageobacillus_toebii_MAG_02__testmultiplegenomes.RAST.CDS.1490

35. 3-oxoacyl-[acyl-carrier-protein] synthase (n-C18:0), EC 2.3.1.41
   H+ + Malonyl-[acyl-carrier protein] + Palmitoyl-ACP (n-C16:0ACP) → 3-Oxooctadecanoyl-[acyl-carrier protein] + acyl carrier protein + CO2  (cytosol)
   Genes: Parageobacillus_toebii_MAG_02__testmultiplegenomes.RAST.CDS.37

36. 3-oxoacyl-[acyl-carrier-protein] reductase (n-C18:0), EC 1.1.1.100
   3-Oxooctadecanoyl-[acyl-carrier protein] + H+ + NADPH ⇌ (R)-3-Hydroxyoctadecanoyl-[acyl-carrier protein] + NADP+  (cytosol)
   Genes: Parageobacillus_toebii_MAG_02__testmultiplegenomes.RAST.CDS.3295

37. enoyl-[acyl-carrier-protein] reductase (NADH) (n-C18:0), EC 1.3.1.9
   H+ + NADH + trans-octadec-2-enoyl-[acyl-carrier protein] → NAD+ + Octadecanoyl-ACP (n-C18:0ACP)  (cytosol)
   Genes: Parageobacillus_toebii_MAG_02__testmultiplegenomes.RAST.CDS.1490

38. enoyl-[acyl-carrier-protein] reductase (NADPH) (n-C18:0), EC 1.3.1.10
   H+ + NADPH + trans-octadec-2-enoyl-[acyl-carrier protein] → NADP+ + Octadecanoyl-ACP (n-C18:0ACP)  (cytosol)
   Genes: Parageobacillus_toebii_MAG_02__testmultiplegenomes.RAST.CDS.889

39. enoyl-[acyl-carrier-protein] reductase (NADH) (n-C4:0), EC 2.3.1.-
   But-2-enoyl-[acyl-carrier protein] + H+ + NADH → Butyryl-ACP (n-C4:0ACP) + NAD+  (cytosol)
   Genes: Parageobacillus_toebii_MAG_02__testmultiplegenomes.RAST.CDS.1490

40. 3-oxoacyl-[acyl-carrier-protein] synthase (n-C6:0), EC 2.3.1.86
   Butyryl-ACP (n-C4:0ACP) + H+ + Malonyl-[acyl-carrier protein] → 3-Oxohexanoyl-[acyl-carrier protein] + acyl carrier protein + CO2  (cytosol)
   Genes: Parageobacillus_toebii_MAG_02__testmultiplegenomes.RAST.CDS.37

41. 3-oxoacyl-[acyl-carrier-protein] reductase (n-C6:0), EC 1.1.1.100, 2.3.1.-, 2.3.1.85
   3-Oxohexanoyl-[acyl-carrier protein] + H+ + NADPH ⇌ (R)-3-Hydroxyhexanoyl-[acyl-carrier protein] + NADP+  (cytosol)
   Genes: Parageobacillus_toebii_MAG_02__testmultiplegenomes.RAST.CDS.3295

42. enoyl-[acyl-carrier-protein] reductase (NADPH) (n-C4:0), EC 2.3.1.86
   But-2-enoyl-[acyl-carrier protein] + H+ + NADPH → Butyryl-ACP (n-C4:0ACP) + NADP+  (cytosol)
   Genes: Parageobacillus_toebii_MAG_02__testmultiplegenomes.RAST.CDS.889

43. 4-methyl-trans-pent-2-enoyl-ACPNAD+ oxidoreductase (A-specific)
   4-methyl-trans-pent-2-enoyl-ACP + H+ + NADH → 4-methyl-pentanoyl-ACP + NAD+  (cytosol)
   Genes: Parageobacillus_toebii_MAG_02__testmultiplegenomes.RAST.CDS.1490

44. 4-methyl-trans-hex-2-enoyl-ACPNAD+ oxidoreductase (A-specific)
   4-methyl-trans-hex-2-enoyl-ACP + H+ + NADH → 4-methyl-hexanoyl-ACP + NAD+  (cytosol)
   Genes: Parageobacillus_toebii_MAG_02__testmultiplegenomes.RAST.CDS.1490

45. 5-methyl-trans-hex-2-enoyl-ACPNAD+ oxidoreductase (A-specific)
   5-methyl-trans-hex-2-enoyl-ACP + H+ + NADH → 5-methyl-hexanoyl-ACP + NAD+  (cytosol)
   Genes: Parageobacillus_toebii_MAG_02__testmultiplegenomes.RAST.CDS.1490

46. enoyl-[acyl-carrier-protein] reductase (NADH) (n-C6:0), EC 2.3.1.-
   H+ + NADH + trans-Hex-2-enoyl-[acyl-carrier protein] → Hexanoyl-ACP (n-C6:0ACP) + NAD+  (cytosol)
   Genes: Parageobacillus_toebii_MAG_02__testmultiplegenomes.RAST.CDS.1490

47. 3-oxoacyl-[acyl-carrier-protein] synthase (n-C8:0), EC 2.3.1.86
   H+ + Hexanoyl-ACP (n-C6:0ACP) + Malonyl-[acyl-carrier protein] → 3-Oxooctanoyl-[acyl-carrier protein] + acyl carrier protein + CO2  (cytosol)
   Genes: Parageobacillus_toebii_MAG_02__testmultiplegenomes.RAST.CDS.37

48. 3-oxoacyl-[acyl-carrier-protein] reductase (n-C8:0), EC 1.1.1.100, 2.3.1.-, 2.3.1.85
   3-Oxooctanoyl-[acyl-carrier protein] + H+ + NADPH ⇌ (R)-3-Hydroxyoctanoyl-[acyl-carrier protein] + NADP+  (cytosol)
   Genes: Parageobacillus_toebii_MAG_02__testmultiplegenomes.RAST.CDS.3295

49. enoyl-[acyl-carrier-protein] reductase (NADPH) (n-C6:0), EC 2.3.1.86
   H+ + NADPH + trans-Hex-2-enoyl-[acyl-carrier protein] → Hexanoyl-ACP (n-C6:0ACP) + NADP+  (cytosol)
   Genes: Parageobacillus_toebii_MAG_02__testmultiplegenomes.RAST.CDS.889

50. 6-methyl-trans-hept-2-enoyl-ACPNAD+ oxidoreductase (A-specific)
   6-methyl-trans-hept-2-enoyl-ACP + H+ + NADH → 6-methyl-heptanoyl-ACP + NAD+  (cytosol)
   Genes: Parageobacillus_toebii_MAG_02__testmultiplegenomes.RAST.CDS.1490

51. 6-methyl-trans-oct-2-enoyl-ACPNAD+ oxidoreductase (A-specific)
   6-methyl-trans-oct-2-enoyl-ACP + H+ + NADH → 6-methyl-octanoyl-ACP + NAD+  (cytosol)
   Genes: Parageobacillus_toebii_MAG_02__testmultiplegenomes.RAST.CDS.1490

52. 7-methyl-trans-oct-2-enoyl-ACPNAD+ oxidoreductase (A-specific)
   7-methyl-trans-oct-2-enoyl-ACP + H+ + NADH → 7-methyl-octanoyl-ACP + NAD+  (cytosol)
   Genes: Parageobacillus_toebii_MAG_02__testmultiplegenomes.RAST.CDS.1490

53. enoyl-[acyl-carrier-protein] reductase (NADH) (n-C8:0), EC 2.3.1.-
   H+ + NADH + trans-Oct-2-enoyl-[acyl-carrier protein] → NAD+ + Octanoyl-ACP (n-C8:0ACP)  (cytosol)
   Genes: Parageobacillus_toebii_MAG_02__testmultiplegenomes.RAST.CDS.1490

54. 3-oxoacyl-[acyl-carrier-protein] synthase (n-C10:0), EC 2.3.1.86
   H+ + Malonyl-[acyl-carrier protein] + Octanoyl-ACP (n-C8:0ACP) → 3-Oxodecanoyl-[acyl-carrier protein] + acyl carrier protein + CO2  (cytosol)
   Genes: Parageobacillus_toebii_MAG_02__testmultiplegenomes.RAST.CDS.37

55. 3-oxoacyl-[acyl-carrier-protein] reductase (n-C10:0), EC 1.1.1.100, 2.3.1.-, 2.3.1.85
   3-Oxodecanoyl-[acyl-carrier protein] + H+ + NADPH ⇌ (R)-3-Hydroxydecanoyl-[acyl-carrier protein] + NADP+  (cytosol)
   Genes: Parageobacillus_toebii_MAG_02__testmultiplegenomes.RAST.CDS.3295

56. enoyl-[acyl-carrier-protein] reductase (NADPH) (n-C8:0), EC 2.3.1.86
   H+ + NADPH + trans-Oct-2-enoyl-[acyl-carrier protein] → NADP+ + Octanoyl-ACP (n-C8:0ACP)  (cytosol)
   Genes: Parageobacillus_toebii_MAG_02__testmultiplegenomes.RAST.CDS.889

57. 8-methyl-trans-dec-2-enoyl-ACPNAD+ oxidoreductase (A-specific)
   8-methyl-trans-dec-2-enoyl-ACP + H+ + NADH → 8-methyl-decanoyl-ACP + NAD+  (cytosol)
   Genes: Parageobacillus_toebii_MAG_02__testmultiplegenomes.RAST.CDS.1490

58. 8-methyl-trans-non-2-enoyl-ACPNAD+ oxidoreductase (A-specific)
   8-methyl-trans-non-2-enoyl-ACP + H+ + NADH → 8-methyl-nonanoyl-ACP + NAD+  (cytosol)
   Genes: Parageobacillus_toebii_MAG_02__testmultiplegenomes.RAST.CDS.1490

59. 9-methyl-trans-dec-2-enoyl-ACPNAD+ oxidoreductase (A-specific)
   9-methyl-trans-dec-2-enoyl-ACP + H+ + NADH → 9-methyl-decanoyl-ACP + NAD+  (cytosol)
   Genes: Parageobacillus_toebii_MAG_02__testmultiplegenomes.RAST.CDS.1490

60. 3-hydroxyacyl-CoA dehydratase (3-hydroxyisobutyryl-CoA), EC 4.2.1.17
   2-Methylprop-2-enoyl-CoA + H2O → (S)-3-Hydroxyisobutyryl-CoA  (cytosol)
   Genes: Parageobacillus_toebii_MAG_02__testmultiplegenomes.RAST.CDS.1843 or Parageobacillus_toebii_MAG_02__testmultiplegenomes.RAST.CDS.2515 or Parageobacillus_toebii_MAG_02__testmultiplegenomes.RAST.CDS.2991 or Parageobacillus_toebii_MAG_02__testmultiplegenomes.RAST.CDS.2992

61. 2-Methylprop-2-enoyl-CoA (2-Methylbut-2-enoyl-CoA)
   2-methylcrotonoyl-CoA(4-) + H2O ⇌ (2S,3S)-3-hydroxy-2-methylbutanoyl-CoA(4-)  (cytosol)
   Genes: Parageobacillus_toebii_MAG_02__testmultiplegenomes.RAST.CDS.2992 or Parageobacillus_toebii_MAG_02__testmultiplegenomes.RAST.CDS.2515 or Parageobacillus_toebii_MAG_02__testmultiplegenomes.RAST.CDS.2991 or Parageobacillus_toebii_MAG_02__testmultiplegenomes.RAST.CDS.1843

62. 3-hydroxyacyl-CoA dehydrogenase (2-Methylacetoacetyl-CoA), EC 1.1.1.178, 1.1.1.35
   (2S,3S)-3-hydroxy-2-methylbutanoyl-CoA(4-) + NAD+ ⇌ 2-methylacetoacetyl-CoA(4-) + H+ + NADH  (cytosol)
   Genes: Parageobacillus_toebii_MAG_02__testmultiplegenomes.RAST.CDS.1949 or Parageobacillus_toebii_MAG_02__testmultiplegenomes.RAST.CDS.2994 or Parageobacillus_toebii_MAG_02__testmultiplegenomes.RAST.CDS.603 or Parageobacillus_toebii_MAG_02__testmultiplegenomes.RAST.CDS.1542

63. Fatty-Acid- Coenzyme A Ligase (Tetradecanoate)
   ATP + CoA + tetradecanoate (n-C14:0) → AMP + Diphosphate + Tetradecanoyl-CoA (n-C14:0CoA)  (cytosol)
   Genes: Parageobacillus_toebii_MAG_02__testmultiplegenomes.RAST.CDS.1480 or Parageobacillus_toebii_MAG_02__testmultiplegenomes.RAST.CDS.2548 or Parageobacillus_toebii_MAG_02__testmultiplegenomes.RAST.CDS.2965 or Parageobacillus_toebii_MAG_02__testmultiplegenomes.RAST.CDS.602 or Parageobacillus_toebii_MAG_02__testmultiplegenomes.RAST.CDS.2962 or Parageobacillus_toebii_MAG_02__testmultiplegenomes.RAST.CDS.472 or Parageobacillus_toebii_MAG_02__testmultiplegenomes.RAST.CDS.2961

64. acyl-CoA dehydrogenase (tetradecanoyl-CoA), EC 1.3.3.6, 1.3.8.7, 1.3.8.8
   FAD + Tetradecanoyl-CoA (n-C14:0CoA) ⇌ FADH2 + trans-Tetradec-2-enoyl-CoA  (cytosol)
   Genes: Parageobacillus_toebii_MAG_02__testmultiplegenomes.RAST.CDS.2963 or Parageobacillus_toebii_MAG_02__testmultiplegenomes.RAST.CDS.1767 or Parageobacillus_toebii_MAG_02__testmultiplegenomes.RAST.CDS.1924 or Parageobacillus_toebii_MAG_02__testmultiplegenomes.RAST.CDS.1545 or Parageobacillus_toebii_MAG_02__testmultiplegenomes.RAST.CDS.2785

65. 3-hydroxyacyl-CoA dehydratase (3-hydroxytetradecanoyl-CoA), EC 4.2.1.17, 4.2.1.74
   (S)-3-Hydroxytetradecanoyl-CoA ⇌ H2O + trans-Tetradec-2-enoyl-CoA  (cytosol)
   Genes: Parageobacillus_toebii_MAG_02__testmultiplegenomes.RAST.CDS.1843 or Parageobacillus_toebii_MAG_02__testmultiplegenomes.RAST.CDS.2991 or Parageobacillus_toebii_MAG_02__testmultiplegenomes.RAST.CDS.2515 or Parageobacillus_toebii_MAG_02__testmultiplegenomes.RAST.CDS.2992

66. C160 Fatty Acid Activation
   ATP + CoA + Hexadecanoate (n-C16:0) → AMP + Palmitoyl-CoA (n-C16:0CoA) + Diphosphate  (cytosol)
   Genes: Parageobacillus_toebii_MAG_02__testmultiplegenomes.RAST.CDS.2962 or Parageobacillus_toebii_MAG_02__testmultiplegenomes.RAST.CDS.472 or Parageobacillus_toebii_MAG_02__testmultiplegenomes.RAST.CDS.2961 or Parageobacillus_toebii_MAG_02__testmultiplegenomes.RAST.CDS.602 or Parageobacillus_toebii_MAG_02__testmultiplegenomes.RAST.CDS.2965 or Parageobacillus_toebii_MAG_02__testmultiplegenomes.RAST.CDS.2548 or Parageobacillus_toebii_MAG_02__testmultiplegenomes.RAST.CDS.1480

67. acyl-CoA dehydrogenase (hexadecanoyl-CoA), EC 1.3.3.6, 1.3.8.7, 1.3.8.8
   FAD + Palmitoyl-CoA (n-C16:0CoA) ⇌ FADH2 + trans-Hexadec-2-enoyl-CoA  (cytosol)
   Genes: (Parageobacillus_toebii_MAG_02__testmultiplegenomes.RAST.CDS.3419 or Parageobacillus_toebii_MAG_02__testmultiplegenomes.RAST.CDS.3418) or (Parageobacillus_toebii_MAG_02__testmultiplegenomes.RAST.CDS.2785 or Parageobacillus_toebii_MAG_02__testmultiplegenomes.RAST.CDS.1545 or Parageobacillus_toebii_MAG_02__testmultiplegenomes.RAST.CDS.1767 or Parageobacillus_toebii_MAG_02__testmultiplegenomes.RAST.CDS.2963 or Parageobacillus_toebii_MAG_02__testmultiplegenomes.RAST.CDS.1924)

68. 3-hydroxyacyl-CoA dehydratase (3-hydroxyhexadecanoyl-CoA), EC 4.2.1.17, 4.2.1.74
   (S)-3-Hydroxyhexadecanoyl-CoA ⇌ H2O + trans-Hexadec-2-enoyl-CoA  (cytosol)
   Genes: Parageobacillus_toebii_MAG_02__testmultiplegenomes.RAST.CDS.2992 or Parageobacillus_toebii_MAG_02__testmultiplegenomes.RAST.CDS.1843 or Parageobacillus_toebii_MAG_02__testmultiplegenomes.RAST.CDS.2991 or Parageobacillus_toebii_MAG_02__testmultiplegenomes.RAST.CDS.2515

69. Fatty-Acid- Coenzyme A Ligase (Hexadecenoate)
   ATP + CoA + Hexadecenoate (n-C16:1) ⇌ AMP + Hexadecenoyl-CoA (n-C16:1CoA) + Diphosphate  (cytosol)
   Genes: Parageobacillus_toebii_MAG_02__testmultiplegenomes.RAST.CDS.2548 or Parageobacillus_toebii_MAG_02__testmultiplegenomes.RAST.CDS.1480 or Parageobacillus_toebii_MAG_02__testmultiplegenomes.RAST.CDS.2962 or Parageobacillus_toebii_MAG_02__testmultiplegenomes.RAST.CDS.2961 or Parageobacillus_toebii_MAG_02__testmultiplegenomes.RAST.CDS.472 or Parageobacillus_toebii_MAG_02__testmultiplegenomes.RAST.CDS.602 or Parageobacillus_toebii_MAG_02__testmultiplegenomes.RAST.CDS.2965

70. C180 Fatty Acid Activation
   ATP + CoA + octadecanoate (n-C18:0) → AMP + Diphosphate + Stearoyl-CoA (n-C18:0CoA)  (cytosol)
   Genes: Parageobacillus_toebii_MAG_02__testmultiplegenomes.RAST.CDS.1480 or Parageobacillus_toebii_MAG_02__testmultiplegenomes.RAST.CDS.2548 or Parageobacillus_toebii_MAG_02__testmultiplegenomes.RAST.CDS.2965 or Parageobacillus_toebii_MAG_02__testmultiplegenomes.RAST.CDS.602 or Parageobacillus_toebii_MAG_02__testmultiplegenomes.RAST.CDS.2962 or Parageobacillus_toebii_MAG_02__testmultiplegenomes.RAST.CDS.472 or Parageobacillus_toebii_MAG_02__testmultiplegenomes.RAST.CDS.2961

71. C181 Fatty Acid Activation
   ATP + CoA + octadecenoate (n-C18:1) → AMP + Octadecenoyl-CoA (n-C18:1CoA) + Diphosphate  (cytosol)
   Genes: Parageobacillus_toebii_MAG_02__testmultiplegenomes.RAST.CDS.2965 or Parageobacillus_toebii_MAG_02__testmultiplegenomes.RAST.CDS.602 or Parageobacillus_toebii_MAG_02__testmultiplegenomes.RAST.CDS.2962 or Parageobacillus_toebii_MAG_02__testmultiplegenomes.RAST.CDS.2961 or Parageobacillus_toebii_MAG_02__testmultiplegenomes.RAST.CDS.472 or Parageobacillus_toebii_MAG_02__testmultiplegenomes.RAST.CDS.1480 or Parageobacillus_toebii_MAG_02__testmultiplegenomes.RAST.CDS.2548

72. fatty-acid--CoA ligase (ANTEISO15)
   ATP + CoA + Fatty acid (Anteiso-C15:0) ⇌ fa4coa,Anteiso-C15:0 CoA Anteisopentadecanoyl-CoA + AMP + Diphosphate  (cytosol)
   Genes: Parageobacillus_toebii_MAG_02__testmultiplegenomes.RAST.CDS.2548 or Parageobacillus_toebii_MAG_02__testmultiplegenomes.RAST.CDS.1480 or Parageobacillus_toebii_MAG_02__testmultiplegenomes.RAST.CDS.2961 or Parageobacillus_toebii_MAG_02__testmultiplegenomes.RAST.CDS.472 or Parageobacillus_toebii_MAG_02__testmultiplegenomes.RAST.CDS.2962 or Parageobacillus_toebii_MAG_02__testmultiplegenomes.RAST.CDS.2965 or Parageobacillus_toebii_MAG_02__testmultiplegenomes.RAST.CDS.602

73. fatty-acid--CoA ligase (ANTEISO17)
   ATP + CoA + Fatty acid (Anteiso-C17:0) ⇌ fa12coa,Anteiso-C17:0 CoA Anteisoheptadecanoyl-CoA + AMP + Diphosphate  (cytosol)
   Genes: Parageobacillus_toebii_MAG_02__testmultiplegenomes.RAST.CDS.2965 or Parageobacillus_toebii_MAG_02__testmultiplegenomes.RAST.CDS.602 or Parageobacillus_toebii_MAG_02__testmultiplegenomes.RAST.CDS.2962 or Parageobacillus_toebii_MAG_02__testmultiplegenomes.RAST.CDS.472 or Parageobacillus_toebii_MAG_02__testmultiplegenomes.RAST.CDS.2961 or Parageobacillus_toebii_MAG_02__testmultiplegenomes.RAST.CDS.1480 or Parageobacillus_toebii_MAG_02__testmultiplegenomes.RAST.CDS.2548

74. fatty-acid--CoA ligase (ISO14)
   ATP + CoA + Fatty acid (Iso-C14:0) ⇌ AMP + fa1coa,Iso-C14:0 CoA Isotetradecanoyl-CoA + Diphosphate  (cytosol)
   Genes: Parageobacillus_toebii_MAG_02__testmultiplegenomes.RAST.CDS.2548 or Parageobacillus_toebii_MAG_02__testmultiplegenomes.RAST.CDS.1480 or Parageobacillus_toebii_MAG_02__testmultiplegenomes.RAST.CDS.2961 or Parageobacillus_toebii_MAG_02__testmultiplegenomes.RAST.CDS.472 or Parageobacillus_toebii_MAG_02__testmultiplegenomes.RAST.CDS.2962 or Parageobacillus_toebii_MAG_02__testmultiplegenomes.RAST.CDS.602 or Parageobacillus_toebii_MAG_02__testmultiplegenomes.RAST.CDS.2965

75. fatty-acid--CoA ligase (ISO15)
   ATP + CoA + Fatty acid (Iso-C15:0) ⇌ AMP + fa3coa,Iso-C15:0 CoA Isopentadecanoyl-CoA + Diphosphate  (cytosol)
   Genes: Parageobacillus_toebii_MAG_02__testmultiplegenomes.RAST.CDS.1480 or Parageobacillus_toebii_MAG_02__testmultiplegenomes.RAST.CDS.2548 or Parageobacillus_toebii_MAG_02__testmultiplegenomes.RAST.CDS.2965 or Parageobacillus_toebii_MAG_02__testmultiplegenomes.RAST.CDS.602 or Parageobacillus_toebii_MAG_02__testmultiplegenomes.RAST.CDS.2962 or Parageobacillus_toebii_MAG_02__testmultiplegenomes.RAST.CDS.472 or Parageobacillus_toebii_MAG_02__testmultiplegenomes.RAST.CDS.2961

76. fatty-acid--CoA ligase (ISO16)
   ATP + CoA + Fatty acid (iso-C16:0) ⇌ AMP + fa6coa,Iso-C16:0 CoA Isohexadecanoyl-CoA + Diphosphate  (cytosol)
   Genes: Parageobacillus_toebii_MAG_02__testmultiplegenomes.RAST.CDS.2961 or Parageobacillus_toebii_MAG_02__testmultiplegenomes.RAST.CDS.472 or Parageobacillus_toebii_MAG_02__testmultiplegenomes.RAST.CDS.2962 or Parageobacillus_toebii_MAG_02__testmultiplegenomes.RAST.CDS.2965 or Parageobacillus_toebii_MAG_02__testmultiplegenomes.RAST.CDS.602 or Parageobacillus_toebii_MAG_02__testmultiplegenomes.RAST.CDS.2548 or Parageobacillus_toebii_MAG_02__testmultiplegenomes.RAST.CDS.1480

77. fatty-acid--CoA ligase (ISO17)
   ATP + CoA + Fatty acid (Iso-C17:0) ⇌ AMP + fa11coa, Iso-C17:0 CoA Isoheptadecanoyl-CoA + Diphosphate  (cytosol)
   Genes: Parageobacillus_toebii_MAG_02__testmultiplegenomes.RAST.CDS.1480 or Parageobacillus_toebii_MAG_02__testmultiplegenomes.RAST.CDS.2548 or Parageobacillus_toebii_MAG_02__testmultiplegenomes.RAST.CDS.602 or Parageobacillus_toebii_MAG_02__testmultiplegenomes.RAST.CDS.2965 or Parageobacillus_toebii_MAG_02__testmultiplegenomes.RAST.CDS.2961 or Parageobacillus_toebii_MAG_02__testmultiplegenomes.RAST.CDS.472 or Parageobacillus_toebii_MAG_02__testmultiplegenomes.RAST.CDS.2962

78. 3-hydroxyacyl-CoA dehydrogenase (acetoacetyl-CoA), EC 1.1.1.35
   Acetoacetyl-CoA + H+ + NADH ⇌ (S)-3-hydroxybutanoyl-CoA(4-) + NAD+  (cytosol)
   Genes: (Parageobacillus_toebii_MAG_02__testmultiplegenomes.RAST.CDS.603 or Parageobacillus_toebii_MAG_02__testmultiplegenomes.RAST.CDS.2994 or Parageobacillus_toebii_MAG_02__testmultiplegenomes.RAST.CDS.1949 or Parageobacillus_toebii_MAG_02__testmultiplegenomes.RAST.CDS.1542) or (Parageobacillus_toebii_MAG_02__testmultiplegenomes.RAST.CDS.2515 or Parageobacillus_toebii_MAG_02__testmultiplegenomes.RAST.CDS.2991 or Parageobacillus_toebii_MAG_02__testmultiplegenomes.RAST.CDS.1843 or Parageobacillus_toebii_MAG_02__testmultiplegenomes.RAST.CDS.2992) or Parageobacillus_toebii_MAG_02__testmultiplegenomes.RAST.CDS.948

79. 3-hydroxyacyl-CoA dehydratase (3-hydroxybutanoyl-CoA), EC 4.2.1.150, 4.2.1.17, 4.2.1.55
   (S)-3-hydroxybutanoyl-CoA(4-) ⇌ crotonoyl-CoA(4-) + H2O  (cytosol)
   Genes: Parageobacillus_toebii_MAG_02__testmultiplegenomes.RAST.CDS.2992 or Parageobacillus_toebii_MAG_02__testmultiplegenomes.RAST.CDS.2991 or Parageobacillus_toebii_MAG_02__testmultiplegenomes.RAST.CDS.2515 or Parageobacillus_toebii_MAG_02__testmultiplegenomes.RAST.CDS.1843

80. 3-hydroxyacyl-CoA dehydrogenase (3-oxohexanoyl-CoA), EC 1.1.1.211, 1.1.1.35
   3-Oxohexanoyl-CoA + H+ + NADH ⇌ (S)-3-Hydroxyhexanoyl-CoA + NAD+  (cytosol)
   Genes: (Parageobacillus_toebii_MAG_02__testmultiplegenomes.RAST.CDS.1542 or Parageobacillus_toebii_MAG_02__testmultiplegenomes.RAST.CDS.603 or Parageobacillus_toebii_MAG_02__testmultiplegenomes.RAST.CDS.2994 or Parageobacillus_toebii_MAG_02__testmultiplegenomes.RAST.CDS.1949) or Parageobacillus_toebii_MAG_02__testmultiplegenomes.RAST.CDS.948

81. 3-hydroxyacyl-CoA dehydrogenase (3-oxooctanoyl-CoA), EC 1.1.1.211, 1.1.1.35
   3-Oxooctanoyl-CoA + H+ + NADH ⇌ (S)-3-Hydroxyoctanoyl-CoA + NAD+  (cytosol)
   Genes: Parageobacillus_toebii_MAG_02__testmultiplegenomes.RAST.CDS.948

82. 3-hydroxyacyl-CoA dehydrogenase (3-oxodecanoyl-CoA), EC 1.1.1.211, 1.1.1.35
   3-Oxodecanoyl-CoA + H+ + NADH ⇌ (S)-3-Hydroxydecanoyl-CoA + NAD+  (cytosol)
   Genes: Parageobacillus_toebii_MAG_02__testmultiplegenomes.RAST.CDS.948

83. 3-hydroxyacyl-CoA dehydrogenase (3-oxododecanoyl-CoA), EC 1.1.1.211, 1.1.1.35
   3-Oxododecanoyl-CoA + H+ + NADH ⇌ (S)-3-Hydroxydodecanoyl-CoA + NAD+  (cytosol)
   Genes: Parageobacillus_toebii_MAG_02__testmultiplegenomes.RAST.CDS.948

84. 3-hydroxyacyl-CoA dehydrogenase (3-oxotetradecanoyl-CoA), EC 1.1.1.211, 1.1.1.35
   3-Oxotetradecanoyl-CoA + H+ + NADH ⇌ (S)-3-Hydroxytetradecanoyl-CoA + NAD+  (cytosol)
   Genes: Parageobacillus_toebii_MAG_02__testmultiplegenomes.RAST.CDS.948

85. 3-hydroxyacyl-CoA dehydrogenase (3-oxohexadecanoyl-CoA), EC 1.1.1.211, 1.1.1.35
   3-oxopalmitoyl-CoA(4-) + H+ + NADH ⇌ (S)-3-Hydroxyhexadecanoyl-CoA + NAD+  (cytosol)
   Genes: Parageobacillus_toebii_MAG_02__testmultiplegenomes.RAST.CDS.948

86. 3-hydroxyadipyl-CoA dehydrogenase (NADH), EC 1.1.1.157, 1.1.1.35
   (3S)-3-Hydroxyadipyl-CoA + NAD+ → H+ + NADH + 3-Oxoadipyl-CoA  (cytosol)
   Genes: Parageobacillus_toebii_MAG_02__testmultiplegenomes.RAST.CDS.1949 or Parageobacillus_toebii_MAG_02__testmultiplegenomes.RAST.CDS.2994 or Parageobacillus_toebii_MAG_02__testmultiplegenomes.RAST.CDS.603 or Parageobacillus_toebii_MAG_02__testmultiplegenomes.RAST.CDS.1542

87. beta-ketoacyl-ACP synthase, EC 2.3.1.-, 2.3.1.179, 2.3.1.180
   Acetyl-ACP + H+ + Malonyl-[acyl-carrier protein] → acyl carrier protein + Acetoacetyl-ACP + CO2  (cytosol)
   Genes: Parageobacillus_toebii_MAG_02__testmultiplegenomes.RAST.CDS.37

88. 3-oxoacyl-[acyl-carrier-protein] reductase (n-C4:0), EC 1.1.1.100
   Acetoacetyl-ACP + H+ + NADPH ⇌ (3R)-3-Hydroxyacyl-[acyl-carrier protein] + NADP+  (cytosol)
   Genes: Parageobacillus_toebii_MAG_02__testmultiplegenomes.RAST.CDS.3295

Genes: Parageobacillus_toebii_MAG_02__testmultiplegenomes.RAST.CDS.3295, Parageobacillus_toebii_MAG_02__testmultiplegenomes.RAST.CDS.37, Parageobacillus_toebii_MAG_02__testmultiplegenomes.RAST.CDS.3294, Parageobacillus_toebii_MAG_02__testmultiplegenomes.RAST.CDS.3418, Parageobacillus_toebii_MAG_02__testmultiplegenomes.RAST.CDS.3419, Parageobacillus_toebii_MAG_02__testmultiplegenomes.RAST.CDS.2785, Parageobacillus_toebii_MAG_02__testmultiplegenomes.RAST.CDS.1545, Parageobacillus_toebii_MAG_02__testmultiplegenomes.RAST.CDS.2963, Parageobacillus_toebii_MAG_02__testmultiplegenomes.RAST.CDS.1767, Parageobacillus_toebii_MAG_02__testmultiplegenomes.RAST.CDS.1924, Parageobacillus_toebii_MAG_02__testmultiplegenomes.RAST.CDS.1490, Parageobacillus_toebii_MAG_02__testmultiplegenomes.RAST.CDS.889, Parageobacillus_toebii_MAG_02__testmultiplegenomes.RAST.CDS.2992, Parageobacillus_toebii_MAG_02__testmultiplegenomes.RAST.CDS.2991, Parageobacillus_toebii_MAG_02__testmultiplegenomes.RAST.CDS.2515, Parageobacillus_toebii_MAG_02__testmultiplegenomes.RAST.CDS.1843, Parageobacillus_toebii_MAG_02__testmultiplegenomes.RAST.CDS.1480, Parageobacillus_toebii_MAG_02__testmultiplegenomes.RAST.CDS.2548, Parageobacillus_toebii_MAG_02__testmultiplegenomes.RAST.CDS.2965, Parageobacillus_toebii_MAG_02__testmultiplegenomes.RAST.CDS.602, Parageobacillus_toebii_MAG_02__testmultiplegenomes.RAST.CDS.2962, Parageobacillus_toebii_MAG_02__testmultiplegenomes.RAST.CDS.472, Parageobacillus_toebii_MAG_02__testmultiplegenomes.RAST.CDS.2961, Parageobacillus_toebii_MAG_02__testmultiplegenomes.RAST.CDS.603, Parageobacillus_toebii_MAG_02__testmultiplegenomes.RAST.CDS.2994, Parageobacillus_toebii_MAG_02__testmultiplegenomes.RAST.CDS.1949, Parageobacillus_toebii_MAG_02__testmultiplegenomes.RAST.CDS.1542, Parageobacillus_toebii_MAG_02__testmultiplegenomes.RAST.CDS.948

Subsystem: Fatty acid synthesis